2_gapfilling_blastp (AuReMe/MeneVal): galactitol degradation
Organism: an organism or community that the file does not name
5 reactions and 63 genes.

1. RXN-16992
   D-tagatofuranose 6-phosphate ⇌ keto-D-tagatose 6-phosphate  (cytosol)

2. Galactitol-1-phosphate 5-dehydrogenase (1.1.1.251-RXN)
   galactitol 1-phosphate + NAD+ ⇌ keto-D-tagatose 6-phosphate + NADH + H+  (cytosol)
   Genes: c2616

3. Putative tagatose 6-phosphate kinase agaZ (TAGAKIN-RXN)
   D-tagatofuranose 6-phosphate + ATP → H+ + D-tagatofuranose 1,6-bisphosphate + ADP  (cytosol)
   Genes: (c3887) or (c2620)

4. Tagatose-bisphosphate aldolase gatY (TAGAALDOL-RXN)
   D-tagatofuranose 1,6-bisphosphate → D-glyceraldehyde 3-phosphate + glycerone phosphate  (cytosol)
   Genes: (c2621 and c4018) or (c3887) or (c2620) or (c3894) or (c4018) or (c4827) or (c2621)

5. Nitrogen regulatory IIA protein (TRANS-RXN-161)
   an [HPr protein]-Nπ-phospho-L-histidine [cytosol] + galactitol [extracellular] → galactitol 1-phosphate [cytosol] + an [HPr]-L-histidine [cytosol]
   Genes: (c1373) or (c2137) or (c1959) or (c2962) or (c0755) or (c2618) or (c2702) or (c2013) or (c5283) or (c2950) or (c3895) or (c3888) or (c2223) or (c1958) or (c2952) or (c5339) or (c2619) or (c3257) or (c4487) or (c4644) or (c4416) or (c4907) or (c4486) or (c4758) or (c2926) or (c2704) or (c5406) or (c3258) or (c4984) or (c4278) or (c2925) or (c3256) or (c4279) or (c4906) or (c2224) or (c1957) or (c3516) or (c3897) or (c3964) or (c3515) or (c3896) or (c0158) or (c3891) or (c2951) or (c4277) or (c2136) or (c3408) or (c4908) or (c4912) or (c2617) or (c2135) or (c2226) or (c2922) or (c4985) or (c0458) or (c5284)